A KEGG organism pathway
Organism: Rickettsia prowazekii Breinl (Prokaryotes > Bacteria > Alphaproteobacteria > Rickettsia) (part 3 of 3)
Derived from the reference map by orthology, which does not show that the pathway is active here.

## Further reactions
* (3R)-3-Hydroxyoctadecanoyl-[acyl-carrier protein] <=> (2E)-Octadecenoyl-[acp]. (3R)-3-Hydroxyoctadecanoyl-[acyl-carrier protein] <=> (2E)-Octadecenoyl-[acp] + H2O (R07764, EC 2.3.1.-, 4.2.1.-). Catalysed by 3-hydroxyacyl-[acyl-carrier-protein] dehydratase: H375_6230.
* (2E)-Octadecenoyl-[acp] <=> Octadecanoyl-[acyl-carrier protein]. (2E)-Octadecenoyl-[acp] + NADH + H+ <=> Octadecanoyl-[acyl-carrier protein] + NAD+ (R07765, EC 1.3.1.9). Catalysed by enoyl-[acyl-carrier protein] reductase I: H375_2460.
* CoA <=> Acyl-carrier protein. CoA + Apo-[acyl-carrier protein] <=> Adenosine 3',5'-bisphosphate + Acyl-carrier protein (R01625, EC 2.7.8.7). Catalysed by holo-[acyl-carrier protein] synthase: H375_370.
* (S)-3-Hydroxybutanoyl-CoA <=> (R)-3-Hydroxybutanoyl-CoA (R03276, EC 5.1.2.3). Catalysed by 3-hydroxyacyl-CoA dehydrogenase / enoyl-CoA hydratase / 3-hydroxybutyryl-CoA epimerase: H375_560.
* (R)-3-Hydroxybutanoyl-CoA <=> Poly-beta-hydroxybutyrate. n (R)-3-Hydroxybutanoyl-CoA <=> Poly-beta-hydroxybutyrate + n CoA (R04254, EC 2.3.1.304). Catalysed by poly[(R)-3-hydroxyalkanoate] polymerase subunit PhaC: H375_7870.
* Poly-beta-hydroxybutyrate <=> (R)-3-((R)-3-Hydroxybutanoyloxy)butanoate. Poly-beta-hydroxybutyrate + H2O <=> Poly[(R)-3-hydroxybutanoate]x + (R)-3-((R)-3-Hydroxybutanoyloxy)butanoate (R05118, EC 3.1.1.75). Catalysed by poly(3-hydroxybutyrate) depolymerase: H375_8510.
* Propanoyl-CoA <=> Propanoyl phosphate. Propanoyl-CoA + Orthophosphate <=> Propanoyl phosphate + CoA (R00921, EC 2.3.1.8). Catalysed by phosphate acetyltransferase: H375_5200.
* 2-Oxoglutarate <=> L-Glutamate. L-Glutamate + NAD+ + H2O <=> 2-Oxoglutarate + Ammonia + NADH + H+ (R00243, EC 1.4.1.2). Catalysed by glutamate dehydrogenase: H375_7650.
* (4R)-4-Hydroxy-2-oxoglutarate <=> L-erythro-4-Hydroxyglutamate. L-erythro-4-Hydroxyglutamate + 2-Oxoglutarate <=> (4R)-4-Hydroxy-2-oxoglutarate + L-Glutamate (R05052, EC 2.6.1.1). Catalysed by aspartate aminotransferase: H375_5400.
* alpha-D-Ribose 1,2-cyclic phosphate 5-phosphate <=> D-Ribose 1,5-bisphosphate. alpha-D-Ribose 1,2-cyclic phosphate 5-phosphate + H2O <=> D-Ribose 1,5-bisphosphate (R10205, EC 3.1.4.55). Catalysed by phosphoribosyl 1,2-cyclic phosphate phosphodiesterase: H375_6450.
* Pyruvate <=> Acetyl-CoA. Pyruvate + CoA + NAD+ <=> Acetyl-CoA + CO2 + NADH + H+ (R00209, EC 1.2.1.104). Catalysed by pyruvate dehydrogenase E1 component subunit alpha: H375_3550; pyruvate dehydrogenase E1 component subunit beta: H375_3540; dihydrolipoyl dehydrogenase: H375_7180; pyruvate dehydrogenase E2 component (dihydrolipoyllysine-residue acetyltransferase): H375_850.
* L-Cysteate <=> 3-Sulfopyruvate. L-Cysteate + 2-Oxoglutarate <=> 3-Sulfopyruvate + L-Glutamate (R02433, EC 2.6.1.1). Catalysed by aspartate aminotransferase: H375_5400.
* D-Alanine <=> D-Alanyl-D-alanine. ATP + 2 D-Alanine <=> ADP + Orthophosphate + D-Alanyl-D-alanine (R01150, EC 6.3.2.4). Catalysed by D-alanine-D-alanine ligase: H375_3680.
* 3-Sulfinylpyruvate <=> 3-Sulfino-L-alanine. 3-Sulfino-L-alanine + 2-Oxoglutarate <=> 3-Sulfinylpyruvate + L-Glutamate (R02619, EC 2.6.1.1). Catalysed by aspartate aminotransferase: H375_5400.
* Mercaptopyruvate <=> L-Cysteine. L-Cysteine + 2-Oxoglutarate <=> Mercaptopyruvate + Glutamate (R00896, EC 2.6.1.1). Catalysed by aspartate aminotransferase: H375_5400.
* 2-Oxoglutarate <=> Succinyl-CoA. 2-Oxoglutarate + CoA + NAD+ <=> Succinyl-CoA + CO2 + NADH + H+ (R08549, EC 1.2.1.105). Catalysed by dihydrolipoyl dehydrogenase: H375_7180; 2-oxoglutarate dehydrogenase E2 component (dihydrolipoamide succinyltransferase): H375_4450.
* 2-Methylprop-2-enoyl-CoA <=> (S)-3-Hydroxyisobutyryl-CoA. 2-Methylprop-2-enoyl-CoA + H2O <=> (S)-3-Hydroxyisobutyryl-CoA (R04224, EC 4.2.1.17). Catalysed by 3-hydroxyacyl-CoA dehydrogenase / enoyl-CoA hydratase / 3-hydroxybutyryl-CoA epimerase: H375_560.
* Phosphatidylcholine <=> Phosphatidate. Phosphatidylcholine + H2O <=> Phosphatidate + Choline (R01310, EC 3.1.4.4). Catalysed by phospholipase D: H375_7050.
* Mandelonitrile <=> Prunasin. Prunasin + H2O <=> Mandelonitrile + D-Glucose (R02558, EC 3.2.1.21). Catalysed by beta-glucosidase: H375_8260.
* Prunasin <=> Amygdalin. Prunasin + D-Glucose <=> Amygdalin + H2O (R02985, EC 3.2.1.21). Catalysed by beta-glucosidase: H375_8260.
* Quercetin <=> Isoquercitrin. Isoquercitrin + H2O <=> Quercetin + beta-D-Glucose (R13065, EC 3.2.1.21). Catalysed by beta-glucosidase: H375_8260.
* Itaconate <=> Itaconyl-CoA. ATP + Itaconate + CoA <=> ADP + Orthophosphate + Itaconyl-CoA (R02404, EC 6.2.1.5). Catalysed by succinyl-CoA synthetase alpha subunit: H375_1770; succinyl-CoA synthetase beta subunit: H375_1760.
* Guanosine 3'-diphosphate 5'-triphosphate <=> Guanosine 3',5'-bis(diphosphate). Guanosine 3'-diphosphate 5'-triphosphate + H2O <=> Guanosine 3',5'-bis(diphosphate) + Orthophosphate (R03409, EC 3.6.1.11, 3.6.1.40). Catalysed by exopolyphosphatase / guanosine-5'-triphosphate,3'-diphosphate pyrophosphatase: H375_3220.
* dGTP <=> Deoxyguanosine. dGTP + H2O <=> Deoxyguanosine + Triphosphate (R01856, EC 3.1.5.1). Catalysed by dGTPase: H375_5660.
* Folinic acid <=> 5,10-Methenyltetrahydrofolate. ATP + Folinic acid + H+ <=> ADP + Orthophosphate + 5,10-Methenyltetrahydrofolate (R02301, EC 6.3.3.2). Catalysed by 5-formyltetrahydrofolate cyclo-ligase: H375_1480.
* Tetrahydrofolate <=> 10-Formyltetrahydrofolate. L-Methionyl-tRNA + 10-Formyltetrahydrofolate <=> Tetrahydrofolate + N-Formylmethionyl-tRNA (R03940, EC 2.1.2.9). Catalysed by methionyl-tRNA formyltransferase: H375_4110.
* Adenosine <=> Adenine. Adenosine + Orthophosphate <=> Adenine + alpha-D-Ribose 1-phosphate (R01561, EC 2.4.2.1). Catalysed by purine-nucleoside/S-methyl-5'-thioadenosine phosphorylase / adenosine deaminase: H375_1170.
* dADP <=> dAMP. ATP + dAMP <=> ADP + dADP (R01547, EC 2.7.4.3). Catalysed by adenylate kinase: H375_8940.
* Dimethylallyl diphosphate <=> tRNA containing 6-isopentenyladenosine. Dimethylallyl diphosphate + tRNA adenine <=> Diphosphate + tRNA containing 6-isopentenyladenosine (R01122, EC 2.5.1.75). Catalysed by tRNA dimethylallyltransferase: H375_1030.
* CTP <=> CMP. CTP + H2O <=> CMP + Diphosphate (R00515, EC 3.6.1.-). Catalysed by nucleoside triphosphate pyrophosphatase: H375_7090.
* CDP <=> CMP. ATP + CMP <=> ADP + CDP (R00512, EC 2.7.4.25). Catalysed by CMP/dCMP kinase: H375_920.
* dCTP <=> dUTP. dCTP + H2O <=> dUTP + Ammonia (R02325, EC 3.5.4.13). Catalysed by dCTP deaminase: H375_5610.
* dUDP <=> dUMP. ATP + dUMP <=> ADP + dUDP (R02098, EC 2.7.4.9). Catalysed by dTMP kinase: H375_8480.
* L-Serine <=> 5,10-Methylenetetrahydromethanopterin. L-Serine + 5,6,7,8-Tetrahydromethanopterin <=> 5,10-Methylenetetrahydromethanopterin + Glycine + H2O (R09099, EC 2.1.2.1). Catalysed by glycine hydroxymethyltransferase: H375_7820.
* Uroporphyrinogen I <=> Coproporphyrinogen I. Uroporphyrinogen I <=> Coproporphyrinogen I + 4 CO2 (R04972, EC 4.1.1.37). Catalysed by uroporphyrinogen decarboxylase: H375_6300.
* Heme <=> Heme O. Heme + H2O + trans,trans-Farnesyl diphosphate <=> Heme O + Diphosphate (R07411, EC 2.5.1.141). Catalysed by heme o synthase: H375_2640.
* Heme O <=> Heme A. Heme O + H2O + 2 Acceptor <=> Heme A + 2 Reduced acceptor (R07412, EC 1.17.99.9). Catalysed by heme a synthase: H375_3600.
* UMP <=> UTP. UTP + H2O <=> UMP + Diphosphate (R00662, EC 3.6.1.-). Catalysed by nucleoside triphosphate pyrophosphatase: H375_7090.
* Thiamin diphosphate <=> Thiamin triphosphate. Thiamin diphosphate + ADP <=> Thiamin triphosphate + AMP (R11319, EC 2.7.4.3). Catalysed by adenylate kinase: H375_8940.
* Inositol 1-phosphate <=> myo-Inositol. Inositol 1-phosphate + H2O <=> myo-Inositol + Orthophosphate (R01185, EC 3.1.3.25). Catalysed by myo-inositol-1(or 4)-monophosphatase: H375_3780.
* 2-Polyprenyl-6-methoxyphenol <=> 2-Polyprenyl-6-methoxy-1,4-benzoquinone. 2-Polyprenyl-6-methoxyphenol + Oxygen <=> 2-Polyprenyl-6-methoxy-1,4-benzoquinone + H2O (R08773, EC 1.14.13.-). Catalysed by 2-octaprenyl-6-methoxyphenol hydroxylase: H375_540.
* 2-Polyprenyl-6-methoxy-1,4-benzoquinone <=> 2-Polyprenyl-3-methyl-6-methoxy-1,4-benzoquinone. 2-Polyprenyl-6-methoxy-1,4-benzoquinone + S-Adenosyl-L-methionine <=> 2-Polyprenyl-3-methyl-6-methoxy-1,4-benzoquinone + S-Adenosyl-L-homocysteine (R08774). Catalysed by demethylmenaquinone methyltransferase / 2-methoxy-6-polyprenyl-1,4-benzoquinol methylase: H375_8520.
* 2-Polyprenyl-3-methyl-6-methoxy-1,4-benzoquinone <=> 2-Polyprenyl-3-methyl-5-hydroxy-6-methoxy-1,4-benzoquinone. 2-Polyprenyl-3-methyl-6-methoxy-1,4-benzoquinone + Reduced acceptor + Oxygen <=> 2-Polyprenyl-3-methyl-5-hydroxy-6-methoxy-1,4-benzoquinone + Acceptor + H2O (R08775, EC 1.14.13.-). Catalysed by 3-demethoxyubiquinol 3-hydroxylase: H375_4330.
* Links Ubiquinol and Ubiquinone. 2 Ubiquinol + Oxygen + 4 H+ <=> 2 Ubiquinone + 2 H2O + 4 H+ (R11325, EC 7.1.1.7). Catalysed by cytochrome bd ubiquinol oxidase subunit I: H375_4040; cytochrome bd ubiquinol oxidase subunit II: H375_4030.
* meso-2,6-Diaminoheptanedioate <=> UDP-N-acetylmuramoyl-L-alanyl-gamma-D-glutamyl-meso-2,6-diaminopimelate. ATP + UDP-N-acetylmuramoyl-L-alanyl-D-glutamate + meso-2,6-Diaminoheptanedioate <=> ADP + Orthophosphate + UDP-N-acetylmuramoyl-L-alanyl-gamma-D-glutamyl-meso-2,6-diaminopimelate (R02788, EC 6.3.2.13). Catalysed by UDP-N-acetylmuramoyl-L-alanyl-D-glutamate--2,6-diaminopimelate ligase: H375_170.
* UDP-N-acetylmuramoyl-L-alanyl-gamma-D-glutamyl-meso-2,6-diaminopimelate <=> UDP-N-acetylmuramoyl-L-alanyl-D-glutamyl-6-carboxy-L-lysyl-D-alanyl-D-alanine. ATP + UDP-N-acetylmuramoyl-L-alanyl-gamma-D-glutamyl-meso-2,6-diaminopimelate + D-Alanyl-D-alanine <=> ADP + Orthophosphate + UDP-N-acetylmuramoyl-L-alanyl-D-glutamyl-6-carboxy-L-lysyl-D-alanyl-D-alanine (R04617, EC 6.3.2.10). Catalysed by UDP-N-acetylmuramoyl-tripeptide--D-alanyl-D-alanine ligase: H375_180.
* UDP-N-acetylmuramoyl-L-alanyl-D-glutamyl-6-carboxy-L-lysyl-D-alanyl-D-alanine <=> Undecaprenyl-diphospho-N-acetylmuramoyl-L-alanyl-D-glutamyl-meso-2,6-diaminopimeloyl-D-alanyl-D-alanine. UDP-N-acetylmuramoyl-L-alanyl-D-glutamyl-6-carboxy-L-lysyl-D-alanyl-D-alanine + di-trans,poly-cis-Undecaprenyl phosphate <=> UMP + Undecaprenyl-diphospho-N-acetylmuramoyl-L-alanyl-D-glutamyl-meso-2,6-diaminopimeloyl-D-alanyl-D-alanine (R05630, EC 2.7.8.13). Catalysed by phospho-N-acetylmuramoyl-pentapeptide-transferase: H375_190.
* Undecaprenyl-diphospho-N-acetylmuramoyl-L-alanyl-D-glutamyl-meso-2,6-diaminopimeloyl-D-alanyl-D-alanine <=> Undecaprenyl-diphospho-N-acetylmuramoyl-(N-acetylglucosamine)-L-alanyl-D-glutamyl-meso-2,6-diaminopimeloyl-D-alanyl-D-alanine. Undecaprenyl-diphospho-N-acetylmuramoyl-L-alanyl-D-glutamyl-meso-2,6-diaminopimeloyl-D-alanyl-D-alanine + UDP-N-acetyl-alpha-D-glucosamine <=> Undecaprenyl-diphospho-N-acetylmuramoyl-(N-acetylglucosamine)-L-alanyl-D-glutamyl-meso-2,6-diaminopimeloyl-D-alanyl-D-alanine + UDP (R05032, EC 2.4.1.227). Catalysed by UDP-N-acetylglucosamine--N-acetylmuramyl-(pentapeptide) pyrophosphoryl-undecaprenol N-acetylglucosamine transferase: H375_1970.
* Cellobiose <=> D-Glucose. Cellobiose + H2O <=> 2 D-Glucose (R00306, EC 3.2.1.21). Catalysed by beta-glucosidase: H375_8260.
* Cellodextrin <=> Cellobiose. Cellodextrin + (n-2) H2O <=> (n-2) D-Glucose + Cellobiose (R02887, EC 3.2.1.21). Catalysed by beta-glucosidase: H375_8260.
* beta-D-Glucoside <=> D-Glucose. beta-D-Glucoside + H2O <=> D-Glucose + ROH (R03527, EC 3.2.1.21). Catalysed by beta-glucosidase: H375_8260.
* NAD+ <=> NADP+. ATP + NAD+ <=> ADP + NADP+ (R00104, EC 2.7.1.23). Catalysed by NAD+ kinase: H375_1690.
* NAD+ <=> NADP+. NADPH + NAD+ + H+ <=> NADP+ + NADH + H+ (R13176, EC 7.1.1.1). Catalysed by proton-translocating NAD(P)+ transhydrogenase subunit alpha: H375_6520; proton-translocating NAD(P)+ transhydrogenase subunit beta: H375_5560.
* dGDP <=> dGMP. ATP + dGMP <=> ADP + dGDP (R02090, EC 2.7.4.8). Catalysed by guanylate kinase: H375_7580.
* dCDP <=> dCMP. ATP + dCMP <=> ADP + dCDP (R01665, EC 2.7.4.25). Catalysed by CMP/dCMP kinase: H375_920.
* L-Alanine <=> D-Alanine (R00401, EC 5.1.1.1). Catalysed by alanine racemase: H375_5350.
* dTTP <=> dTMP. dTTP + H2O <=> dTMP + Diphosphate (R11323, EC 3.6.1.-). Catalysed by nucleoside triphosphate pyrophosphatase: H375_7090.
* 3-Hydroxypimeloyl-CoA <=> 3-Oxopimeloyl-CoA. 3-Hydroxypimeloyl-CoA + NAD+ <=> 3-Oxopimeloyl-CoA + NADH + H+ (R05305, EC 1.1.1.35). Catalysed by 3-hydroxyacyl-CoA dehydrogenase / enoyl-CoA hydratase / 3-hydroxybutyryl-CoA epimerase: H375_560.
* Biotin <=> Biotinyl-5'-AMP. ATP + Biotin <=> Diphosphate + Biotinyl-5'-AMP (R01074, EC 6.3.4.15). Catalysed by BirA family transcriptional regulator, biotin operon repressor / biotin---[acetyl-CoA-carboxylase] ligase: H375_820.
* Biotinyl-5'-AMP <=> Holo-[carboxylase]. Biotinyl-5'-AMP + Apo-[carboxylase] <=> AMP + Holo-[carboxylase] (R05145, EC 6.3.4.15). Catalysed by BirA family transcriptional regulator, biotin operon repressor / biotin---[acetyl-CoA-carboxylase] ligase: H375_820.
* Naringenin <=> Naringenin 7-O-beta-D-glucoside. Naringenin 7-O-beta-D-glucoside + H2O <=> Naringenin + beta-D-Glucose (R13081, EC 3.2.1.21). Catalysed by beta-glucosidase: H375_8260.
* (S)-4-Hydroxymandelonitrile <=> Dhurrin. Dhurrin + H2O <=> (S)-4-Hydroxymandelonitrile + beta-D-Glucose (R10035, EC 3.2.1.21). Catalysed by beta-glucosidase: H375_8260.
* Reduced FMN <=> Prenylated FMNH2. Dimethylallyl phosphate + Reduced FMN <=> Prenylated FMNH2 + Orthophosphate (R11225, EC 2.5.1.129). Catalysed by flavin prenyltransferase: H375_730.
* Propanoate <=> Propanoyl phosphate. ATP + Propanoate <=> ADP + Propanoyl phosphate (R01353, EC 2.7.2.1). Catalysed by acetate kinase: H375_5190.
* myo-Inositol 4-phosphate <=> myo-Inositol. myo-Inositol 4-phosphate + H2O <=> myo-Inositol + Orthophosphate (R01186, EC 3.1.3.25). Catalysed by myo-inositol-1(or 4)-monophosphatase: H375_3780.
* 3'-Phosphoadenylyl sulfate <=> Adenylyl sulfate. 3'-Phosphoadenylyl sulfate + H2O <=> Adenylyl sulfate + Orthophosphate (R00508, EC 3.1.3.7). Catalysed by 3'(2'), 5'-bisphosphate nucleotidase: H375_3170.
* sn-Glycerol 3-phosphate <=> Glycerone phosphate. sn-Glycerol 3-phosphate + NAD+ <=> Glycerone phosphate + NADH + H+ (R00842, EC 1.1.1.94). Catalysed by glycerol-3-phosphate dehydrogenase (NAD(P)+): H375_1670.
* sn-Glycerol 3-phosphate <=> Glycerone phosphate. sn-Glycerol 3-phosphate + NADP+ <=> Glycerone phosphate + NADPH + H+ (R00844, EC 1.1.1.94). Catalysed by glycerol-3-phosphate dehydrogenase (NAD(P)+): H375_1670.
* Phosphatidylethanolamine <=> Phosphatidate. Phosphatidylethanolamine + H2O <=> Ethanolamine + Phosphatidate (R02051, EC 3.1.4.4). Catalysed by phospholipase D: H375_7050.
* CDP-diacylglycerol <=> Phosphatidylglycerophosphate. CDP-diacylglycerol + sn-Glycerol 3-phosphate <=> CMP + Phosphatidylglycerophosphate (R01801, EC 2.7.8.5). Catalysed by CDP-diacylglycerol---glycerol-3-phosphate 3-phosphatidyltransferase: H375_5820.
* Phosphatidylglycerophosphate <=> Phosphatidylglycerol. Phosphatidylglycerophosphate + H2O <=> Phosphatidylglycerol + Orthophosphate (R02029, EC 3.1.3.27). Catalysed by phosphatidylglycerophosphatase A: H375_7740.
* Cys-Gly <=> Glycine + L-Cysteine. Cys-Gly + H2O <=> L-Cysteine + Glycine (R00899, EC 3.4.11.1). Catalysed by leucyl aminopeptidase: H375_4870.
* R-S-Cysteinylglycine <=> S-Substituted L-cysteine. R-S-Cysteinylglycine + H2O <=> S-Substituted L-cysteine + Glycine (R04951, EC 3.4.11.1). Catalysed by leucyl aminopeptidase: H375_4870.
* ITP <=> IDP. ATP + IDP <=> ADP + ITP (R00722, EC 2.7.4.6). Catalysed by nucleoside-diphosphate kinase: H375_5750.
* Acyl-[acyl-carrier protein] <=> trans-2,3-Dehydroacyl-[acyl-carrier protein]. Acyl-[acyl-carrier protein] + NADP+ <=> trans-2,3-Dehydroacyl-[acyl-carrier protein] + NADPH + H+ (R01404, EC 1.3.1.10). Catalysed by enoyl-[acyl-carrier protein] reductase I: H375_2460.
* 3-Oxoacyl-[acyl-carrier protein] <=> (3R)-3-Hydroxyacyl-[acyl-carrier protein]. (3R)-3-Hydroxyacyl-[acyl-carrier protein] + NADP+ <=> 3-Oxoacyl-[acyl-carrier protein] + NADPH + H+ (R02767, EC 1.1.1.100). Catalysed by 3-oxoacyl-[acyl-carrier protein] reductase: H375_7610.
* (3R)-3-Hydroxyacyl-[acyl-carrier protein] <=> trans-2,3-Dehydroacyl-[acyl-carrier protein]. (3R)-3-Hydroxyacyl-[acyl-carrier protein] <=> trans-2,3-Dehydroacyl-[acyl-carrier protein] + H2O (R10208, EC 4.2.1.59). Catalysed by 3-hydroxyacyl-[acyl-carrier-protein] dehydratase: H375_6230.
* UDP-N-acetylmuramoyl-L-alanine <=> UDP-N-acetylmuramoyl-L-alanyl-D-glutamate. ATP + UDP-N-acetylmuramoyl-L-alanine + D-Glutamate <=> ADP + Orthophosphate + UDP-N-acetylmuramoyl-L-alanyl-D-glutamate (R02783, EC 6.3.2.9). Catalysed by UDP-N-acetylmuramoylalanine--D-glutamate ligase: H375_1990.
* UDP-N-acetylmuramoyl-L-alanyl-gamma-D-glutamyl-L-lysine <=> UDPMurNAc(oyl-L-Ala-D-gamma-Glu-L-Lys-D-Ala-D-Ala). ATP + UDP-N-acetylmuramoyl-L-alanyl-gamma-D-glutamyl-L-lysine + D-Alanyl-D-alanine <=> ADP + Orthophosphate + UDPMurNAc(oyl-L-Ala-D-gamma-Glu-L-Lys-D-Ala-D-Ala) (R04573, EC 6.3.2.10). Catalysed by UDP-N-acetylmuramoyl-tripeptide--D-alanyl-D-alanine ligase: H375_180.
* UDPMurNAc(oyl-L-Ala-D-gamma-Glu-L-Lys-D-Ala-D-Ala) <=> MurAc(oyl-L-Ala-D-gamma-Glu-L-Lys-D-Ala-D-Ala)-diphospho-undecaprenol. UDPMurNAc(oyl-L-Ala-D-gamma-Glu-L-Lys-D-Ala-D-Ala) + di-trans,poly-cis-Undecaprenyl phosphate <=> UMP + MurAc(oyl-L-Ala-D-gamma-Glu-L-Lys-D-Ala-D-Ala)-diphospho-undecaprenol (R05629, EC 2.7.8.13). Catalysed by phospho-N-acetylmuramoyl-pentapeptide-transferase: H375_190.
* MurAc(oyl-L-Ala-D-gamma-Glu-L-Lys-D-Ala-D-Ala)-diphospho-undecaprenol <=> Undecaprenyl-diphospho-N-acetylmuramoyl-(N-acetylglucosamine)-L-alanyl-gamma-D-glutamyl-L-lysyl-D-alanyl-D-alanine. MurAc(oyl-L-Ala-D-gamma-Glu-L-Lys-D-Ala-D-Ala)-diphospho-undecaprenol + UDP-N-acetyl-alpha-D-glucosamine <=> Undecaprenyl-diphospho-N-acetylmuramoyl-(N-acetylglucosamine)-L-alanyl-gamma-D-glutamyl-L-lysyl-D-alanyl-D-alanine + UDP (R05662, EC 2.4.1.227). Catalysed by UDP-N-acetylglucosamine--N-acetylmuramyl-(pentapeptide) pyrophosphoryl-undecaprenol N-acetylglucosamine transferase: H375_1970.
* UDP-N-acetylmuramoyl-L-alanine <=> UDP-N-acetylmuramate. ATP + UDP-N-acetylmuramate + L-Alanine <=> ADP + Orthophosphate + UDP-N-acetylmuramoyl-L-alanine (R03193, EC 6.3.2.8). Catalysed by UDP-N-acetylmuramate--alanine ligase: H375_3700.
* D-Allose 6-phosphate <=> D-Allulose 6-phosphate (R09030, EC 5.3.1.6). Catalysed by ribose 5-phosphate isomerase B: H375_3150.
* Glutaminyl-tRNA <=> L-Glutamyl-tRNA(Gln). Glutaminyl-tRNA + L-Glutamate + Orthophosphate + ADP <=> L-Glutamyl-tRNA(Gln) + L-Glutamine + ATP + H2O (R03905, EC 6.3.5.7). Catalysed by aspartyl-tRNA(Asn)/glutamyl-tRNA(Gln) amidotransferase subunit A: H375_4750; aspartyl-tRNA(Asn)/glutamyl-tRNA(Gln) amidotransferase subunit B: H375_4760; aspartyl-tRNA(Asn)/glutamyl-tRNA(Gln) amidotransferase subunit C: H375_4740.
* 3-Hydroxyisovaleryl-CoA <=> 3-Methylcrotonyl-CoA. 3-Hydroxyisovaleryl-CoA <=> 3-Methylcrotonyl-CoA + H2O (R04137, EC 4.2.1.17). Catalysed by 3-hydroxyacyl-CoA dehydrogenase / enoyl-CoA hydratase / 3-hydroxybutyryl-CoA epimerase: H375_560.
* (2S,3S)-3-Hydroxy-2-methylbutanoyl-CoA <=> 2-Methylacetoacetyl-CoA. (2S,3S)-3-Hydroxy-2-methylbutanoyl-CoA + NAD+ <=> 2-Methylacetoacetyl-CoA + NADH + H+ (R04203, EC 1.1.1.35). Catalysed by 3-hydroxyacyl-CoA dehydrogenase / enoyl-CoA hydratase / 3-hydroxybutyryl-CoA epimerase: H375_560.
* (2S,3S)-3-Hydroxy-2-methylbutanoyl-CoA <=> 2-Methylbut-2-enoyl-CoA. (2S,3S)-3-Hydroxy-2-methylbutanoyl-CoA <=> 2-Methylbut-2-enoyl-CoA + H2O (R04204, EC 4.2.1.17). Catalysed by 3-hydroxyacyl-CoA dehydrogenase / enoyl-CoA hydratase / 3-hydroxybutyryl-CoA epimerase: H375_560.
* O-1-Alk-1-enyl-2-acyl-sn-glycero-3-phosphoethanolamine <=> 2-Acyl-1-(1-alkenyl)-sn-glycero-3-phosphate. O-1-Alk-1-enyl-2-acyl-sn-glycero-3-phosphoethanolamine + H2O <=> 2-Acyl-1-(1-alkenyl)-sn-glycero-3-phosphate + Ethanolamine (R07385, EC 3.1.4.4). Catalysed by phospholipase D: H375_7050.
* L-Selenomethionine <=> Selenomethionyl-tRNA(Met). ATP + L-Selenomethionine + tRNA(Met) <=> AMP + Diphosphate + Selenomethionyl-tRNA(Met) (R04773, EC 6.1.1.10). Catalysed by methionyl-tRNA synthetase: H375_8490.
* Linamarin <=> Acetone cyanohydrin. Linamarin + H2O <=> Acetone cyanohydrin + beta-D-Glucose (R10040, EC 3.2.1.21). Catalysed by beta-glucosidase: H375_8260.
* (S)-2-Aminobutanoate <=> 2-Oxobutanoate. (S)-2-Aminobutanoate + 2-Oxoglutarate <=> 2-Oxobutanoate + L-Glutamate (R10991, EC 2.6.1.42). Catalysed by branched-chain amino acid aminotransferase: H375_1810.
* H. pylori KDO2-lipid IVA <=> Stearoyl-KDO2-lipid IVA. Octadecanoyl-[acyl-carrier protein] + H. pylori KDO2-lipid IVA <=> Stearoyl-KDO2-lipid IVA + Acyl-carrier protein (R12193, EC 2.3.1.-). Catalysed by Kdo2-lipid IVA lauroyltransferase/acyltransferase: H375_8030.
* Daidzin <=> Daidzein. Daidzin + H2O <=> Daidzein + beta-D-Glucose (R13051, EC 3.2.1.21). Catalysed by beta-glucosidase: H375_8260.
* Acyl-[acyl-carrier protein] + Malonyl-[acyl-carrier protein] <=> 3-Oxoacyl-[acyl-carrier protein] + CO2 + Acyl-carrier protein (R02768, EC 2.3.1.179). Catalysed by 3-oxoacyl-[acyl-carrier-protein] synthase II: H375_7590.

## Other genes on the map
* H375_3460: ubiquinol-cytochrome c reductase iron-sulfur subunit [K00411; EC 7.1.1.8]
* H375_3450: ubiquinol-cytochrome c reductase cytochrome b subunit [K00412]
* H375_3440: ubiquinol-cytochrome c reductase cytochrome c1 subunit [K00413]
* H375_5930: stearoyl-CoA desaturase (Delta-9 desaturase) [K00507; EC 1.14.19.1]
* H375_6080: F-type H+-transporting ATPase subunit a [K02108]
* H375_6100: ATP synthase subunit c [K02109]
* H375_6090: F-type H+-transporting ATPase subunit c [K02110]
* H375_7200: F-type H+/Na+-transporting ATPase subunit alpha [K02111; EC 7.1.2.2, 7.2.2.1]
* H375_7220: F-type H+/Na+-transporting ATPase subunit beta [K02112; EC 7.1.2.2, 7.2.2.1]
* H375_7190: F-type H+-transporting ATPase subunit delta [K02113]
* H375_7230: F-type H+-transporting ATPase subunit epsilon [K02114]
* H375_7210: F-type H+-transporting ATPase subunit gamma [K02115]
* H375_3100: cytochrome c oxidase assembly protein subunit 11 [K02258]
* H375_2040: cytochrome c oxidase subunit I [K02274; EC 7.1.1.9]
* H375_2030: cytochrome c oxidase subunit II [K02275; EC 7.1.1.9]
* H375_4310: cytochrome c oxidase subunit III [K02276; EC 7.1.1.9]
* H375_480: cell division protein FtsI (penicillin-binding protein 3) [K03587; EC 3.4.16.4]
* H375_7160: penicillin-binding protein 1A [K05366; EC 2.4.99.28, 3.4.16.4]
* H375_4260: penicillin-binding protein 1C [K05367; EC 2.4.99.28]
* H375_500: penicillin-binding protein 2 [K05515; EC 3.4.16.4]
* H375_2210: serine-type D-Ala-D-Ala carboxypeptidase (penicillin-binding protein 5/6) [K07258; EC 3.4.16.4]
* H375_3640: cytochrome c [K08738]

Name of this pathway: Metabolic pathways - Rickettsia prowazekii Breinl
KEGG pathway rpl01100

## Modules complete in this genome
* Pyrimidine ribonucleotide biosynthesis, UMP => UDP/UTP,CDP/CTP (M00052)
* Deoxyribonucleotide biosynthesis, ADP/GDP/CDP/UDP => dATP/dGTP/dCTP/dUTP (M00053)
* NADH:quinone oxidoreductase, prokaryotes (M00144)
* Succinate dehydrogenase, prokaryotes (M00149)
* Citrate cycle, first carbon oxidation, oxaloacetate => 2-oxoglutarate (M00010)
* Citrate cycle, second carbon oxidation, 2-oxoglutarate => oxaloacetate (M00011)
* Cytochrome bc1 complex respiratory unit (M00151)
* Cytochrome c oxidase, prokaryotes (M00155)
* F-type ATPase, prokaryotes and chloroplasts (M00157)
* Phosphate acetyltransferase-acetate kinase pathway, acetyl-CoA => acetate (M00579)
* Fatty acid biosynthesis, elongation (M00083)
* Pyruvate oxidation, pyruvate => acetyl-CoA (M00307)
* Phosphatidylethanolamine (PE) biosynthesis, PA => PS => PE (M00093)
* CAM (Crassulacean acid metabolism), light (M00169)
* Lipoic acid biosynthesis, plants and bacteria, octanoyl-ACP => dihydrolipoyl-E2/H (M00881)
* Pyrimidine deoxyribonucleotide biosynthesis, UDP => dTTP (M00938)
* PreQ1 biosynthesis, GTP => 7-Aminomethyl-7-deazaguanine (M00988)
